sma_target_model_sco_complete (kaist-sbml/gem): Starch and sucrose metabolism
Organism: an organism or community that the file does not name
6 reactions and 10 genes.

reaction | equation | compartment | EC | gene rule | PMID
R01791: Dextrin 6-alpha-D-glucanohydrolase | H2O <-> Starch + alpha-D-glucose | cytoplasm | - | SAP1_RS00950 or SAP1_RS33180 or SAP1_RS33525 or SAP1_RS10215 | -
R00811: protein-Npi-phospho-L-histidine:sugar phosphotransferase | Sucrose + Protein <-> sucrose 6(F)-phosphate(2-) + Protein | cytoplasm | - | SAP1_RS20335 | -
R04111: protein-N(pi)-phosphohistidine:maltose 6'-phosphotransferase | Protein + Maltose <-> Protein + maltose 6'-phosphate(2-) | cytoplasm | - | SAP1_RS20335 | -
R02780: rxn11965 | Protein + Trehalose <-> alpha,alpha'-Trehalose 6-phosphate + Protein | cytoplasm | - | SAP1_RS20335 | -
R02886: 1,4-(1,3;1,4)-beta-D-glucan 4-glucanohydrolase | H2O <-> Cellobiose + Cellulose | cytoplasm | - | SAP1_RS35530 or SAP1_RS26985 or SAP1_RS09815 or SAP1_RS09810 | -
R01433: D-xylose xylohydrolase | H2O <-> 1,4-beta-D-Xylan + D-Xylose | cytoplasm | - | SAP1_RS07760 | -